Reactions with no subsystem in Staphylococcus saprophyticus subsp. saprophyticus ATCC 15305 = NCTC 7292 (part 1 of 2)
Subsystem of KBase model GCF_000010125.1, a genome-scale metabolic model of Staphylococcus saprophyticus subsp. saprophyticus ATCC 15305 = NCTC 7292. It holds 243 reactions and 183 genes.

reaction | equation | compartment | EC | gene rule | PMID
rxn05250_c0: FACOAL160(ISO) | ATP + CoA + fa6 → PPi + AMP + fa6coa | cytosol | 6.2.1.3 | SSP_RS10730 and fadD | -
rxn10219_c0: isohexadecanoyl-1-acylglycerol-3-phosphate O-acyltransferase | fa6coa + 1-isohexadecanoyl-sn-glycerol 3-phosphate → CoA + H+ + 1,2-diisohexadecanoyl-sn-glycerol 3-phosphate | cytosol | 2.3.1.51 | SSP_RS05310 | -
rxn10225_c0: isohexadecanoyl-phosphatidate cytidylyltransferase | CTP + 1,2-diisohexadecanoyl-sn-glycerol 3-phosphate ⇌ PPi + H+ + CDP-1,2-diisohexadecanoylglycerol | cytosol | 2.7.7.41 | SSP_RS07635 | -
rxn10264_c0: isohexadecanoyl-CDPdiacylglycerol:sn-glycerol-3-phosphate 3-phosphatidyltransferase | Glycerol-3-phosphate + CDP-1,2-diisohexadecanoylglycerol ⇌ CMP + Diisohexadecanoylphosphatidylglycerophosphate | cytosol | 2.7.8.5 | pgsA | -
rxn10258_c0: isohexadecanoyl-Diacylglycerol kinase | ATP + 1,2-Diisohexadecanoyl-sn-glycerol ⇌ ADP + 1,2-diisohexadecanoyl-sn-glycerol 3-phosphate | cytosol | 2.7.1.107 | SSP_RS06040 | -
rxn10210_c0: isohexadecanoyl-glycerol-3-phosphate O-acyltransferase | Glycerol-3-phosphate + fa6coa → CoA + 1-isohexadecanoyl-sn-glycerol 3-phosphate | cytosol | 2.3.1.15 | plsY and plsX | -
rxn05456_c0: 14-methyl-pentadecanoyl-ACP:[acyl-carrier-protein] transferase | CoA + 2 H+ + 14-methyl-pentadecanoyl-ACP ⇌ fa6coa + ACP | cytosol | 2.3.1.0 | fabD | -
rxn05457_c0: [Acyl-carrier-protein] acetyltransferase | CoA + Myristoyl-ACP ⇌ Myristoyl-CoA + ACP | cytosol | - | fabD | -
rxn10203_c0: myristoyl-glycerol-3-phosphate O-acyltransferase | Glycerol-3-phosphate + Myristoyl-CoA → CoA + 1-tetradecanoyl-sn-glycerol 3-phosphate | cytosol | 2.3.1.15 | plsY and plsX | -
rxn10212_c0: myristoyl-1-acylglycerol-3-phosphate O-acyltransferase | H+ + Myristoyl-CoA + 1-tetradecanoyl-sn-glycerol 3-phosphate → CoA + 1,2-ditetradecanoyl-sn-glycerol 3-phosphate | cytosol | 2.3.1.51 | SSP_RS05310 | -
rxn05459_c0: stearyl-ACP:[acyl-carrier-protein] transferase | CoA + H+ + Octodecanoyl-ACP ⇌ strcoa + ACP | cytosol | 2.3.1.3 | fabD | -
rxn10213_c0: stearoyl-1-acylglycerol-3-phosphate O-acyltransferase | H+ + strcoa + 1-octadecanoyl-sn-glycerol 3-phosphate → CoA + 1,2-dioctadecanoyl-sn-glycerol 3-phosphate | cytosol | 2.3.1.51 | SSP_RS05310 | -
rxn05453_c0: 13-methyl-tetra-decanoyl-ACP:[acyl-carrier-protein] transferase | CoA + 2 H+ + 13-methyl-tetra-decanoyl-ACP ⇌ fa3coa + ACP | cytosol | 2.3.1.0 | fabD | -
rxn10208_c0: isopentadecanoyl-glycerol-3-phosphate O-acyltransferase | Glycerol-3-phosphate + fa3coa → CoA + 1-isopentadecanoyl-sn-glycerol 3-phosphate | cytosol | 2.3.1.15 | plsY and plsX | -
rxn10217_c0: isopentadecanoyl-1-acylglycerol-3-phosphate O-acyltransferase | fa3coa + 1-isopentadecanoyl-sn-glycerol 3-phosphate → CoA + H+ + 1,2-diisopentadecanoyl-sn-glycerol 3-phosphate | cytosol | 2.3.1.51 | SSP_RS05310 | -
rxn10256_c0: isopentadecanoyl-Diacylglycerol kinase | ATP + 1,2-Diisopentadecanoyl-sn-glycerol ⇌ ADP + 1,2-diisopentadecanoyl-sn-glycerol 3-phosphate | cytosol | 2.7.1.107 | SSP_RS06040 | -
rxn10223_c0: isopentadecanoyl-phosphatidate cytidylyltransferase | CTP + 1,2-diisopentadecanoyl-sn-glycerol 3-phosphate ⇌ PPi + H+ + CDP-1,2-diisopentadecanoylglycerol | cytosol | 2.7.7.41 | SSP_RS07635 | -
rxn10262_c0: isopentadecanoyl-CDPdiacylglycerol:sn-glycerol-3-phosphate 3-phosphatidyltransferase | Glycerol-3-phosphate + CDP-1,2-diisopentadecanoylglycerol ⇌ CMP + Diisopentadecanoylphosphatidylglycerophosphate | cytosol | 2.7.8.5 | pgsA | -
rxn05358_c0: 2-methylbutanoyl-CoA:[acyl-carrier-protein] transferase | 2-Methylbutyryl-CoA + ACP ⇌ CoA + H+ + 2-methylbutyryl-ACP | cytosol | 2.3.1.0 | fabD | -
rxn05359_c0: 4-methyl-3-oxo-hexanoyl-ACP:malonyl-[acyl-carrier-protein] C-acyltransferase (decarboxylating) | Malonyl-acyl-carrierprotein- + 2-methylbutyryl-ACP → CO2 + ACP + 4-methyl-3-oxo-hexanoyl-ACP | cytosol | 2.3.1.0 | SSP_RS09035 and fabF | -
rxn05408_c0: 2-methylpropionyl-CoA:[acyl-carrier-protein] transferase | Isobutyryl-CoA + ACP ⇌ CoA + H+ + isobutyryl-ACP | cytosol | 2.3.1.0 | fabD | -
rxn05409_c0: 2-methylpropionyl-ACP:malonyl-[acyl-carrier-protein] C-acyltransferase (decarboxylating) | Malonyl-acyl-carrierprotein- + isobutyryl-ACP → CO2 + ACP + 4-methyl-3-oxo-pentanoyl-ACP | cytosol | 2.3.1.0 | SSP_RS09035 and fabF | -
rxn05452_c0: 14-methyl-hexa-decanoyl-ACP:[acyl-carrier-protein] transferase | CoA + 2 H+ + 14-methyl-hexa-decanoyl-ACP ⇌ fa12coa + ACP | cytosol | 2.3.1.0 | fabD | -
rxn10215_c0: anteisoheptadecanoyl-1-acylglycerol-3-phosphate O-acyltransferase | fa12coa + 1-anteisoheptadecanoyl-sn-glycerol 3-phosphate → CoA + H+ + 1,2-dianteisoheptadecanoyl-sn-glycerol 3-phosphate | cytosol | 2.3.1.51 | SSP_RS05310 | -
rxn10254_c0: anteisoheptadecanoyl-Diacylglycerol kinase | ATP + 1,2-Dianteisoheptadecanoyl-sn-glycerol ⇌ ADP + 1,2-dianteisoheptadecanoyl-sn-glycerol 3-phosphate | cytosol | 2.7.1.107 | SSP_RS06040 | -
rxn10221_c0: anteisoheptadecanoyl-phosphatidate cytidylyltransferase | CTP + 1,2-dianteisoheptadecanoyl-sn-glycerol 3-phosphate ⇌ PPi + H+ + CDP-1,2-dianteisoheptadecanoylglycerol | cytosol | 2.7.7.41 | SSP_RS07635 | -
rxn10260_c0: anteisoheptadecanoyl-CDPdiacylglycerol:sn-glycerol-3-phosphate 3-phosphatidyltransferase | Glycerol-3-phosphate + CDP-1,2-dianteisoheptadecanoylglycerol ⇌ CMP + Dianteisoheptadecanoylphosphatidylglycerophosphate | cytosol | 2.7.8.5 | pgsA | -
rxn10266_c0: anteisoheptadecanoyl-Phosphatidylglycerophosphate phosphohydrolase | H2O + Dianteisoheptadecanoylphosphatidylglycerophosphate → Phosphate + H+ + Dianteisoheptadecanoylphosphatidylglycerol | cytosol | 3.1.3.27 | - | -
rxn10338_c0: anteisoheptadecanoyl-cardiolipin synthase | 2 Dianteisoheptadecanoylphosphatidylglycerol ⇌ Glycerol + Anteisoheptadecanoylcardiolipin (B. subtilis) | cytosol | - | cls and cls | -
rxn10336_c0: stearoyl-cardiolipin synthase | 2 Phosphatidylglycerol dioctadecanoyl ⇌ Glycerol + Stearoylcardiolipin (B. subtilis) | cytosol | - | cls and cls | -
rxn10337_c0: isoheptadecanoyl-cardiolipin synthase | 2 Diisoheptadecanoylphosphatidylglycerol ⇌ Glycerol + Isoheptadecanoylcardiolipin (B. subtilis) | cytosol | - | cls and cls | -
rxn10335_c0: myristoyl-cardiolipin synthase | 2 Phosphatidylglycerol ditetradecanoyl ⇌ Glycerol + Myristoylcardiolipin (B. subtilis) | cytosol | - | cls and cls | -
rxn10342_c0: isohexadecanoyl-cardiolipin synthase | 2 Diisohexadecanoylphosphatidylglycerol ⇌ Glycerol + Isohexadecanoylcardiolipin (B. subtilis) | cytosol | - | cls and cls | -
rxn10340_c0: isopentadecanoyl-cardiolipin synthase | 2 Diisopentadecanoylphosphatidylglycerol ⇌ Glycerol + Isopentadecanoylcardiolipin (B. subtilis) | cytosol | - | cls and cls | -
rxn10334_c0: palmitoyl-cardiolipin synthase | 2 Phosphatidylglycerol dihexadecanoyl ⇌ Glycerol + Palmitoylcardiolipin (B. subtilis) | cytosol | - | cls and cls | -
rxn10339_c0: isotetradecanoyl-cardiolipin synthase | 2 Diisotetradecanoylphosphatidylglycerol ⇌ Glycerol + Isotetradecanoylcardiolipin (B. subtilis) | cytosol | - | cls and cls | -
rxn10341_c0: anteisopentadecanoyl-cardiolipin synthase | 2 Dianteisopentadecanoylphosphatidylglycerol ⇌ Glycerol + Anteisopentadecanoylcardiolipin (B. subtilis) | cytosol | - | cls and cls | -
bio1_biomass: GramPositiveBiomass auto biomass | 41.2914 ATP + 0.00793966 NAD + 0.00793966 NADP + 0.00793966 CoA + 0.00793966 FAD + 0.00793966 Pyridoxal phosphate + 0.00793966 S-Adenosyl-L-methionine + 0.261005 L-Glutamate + 0.00793966 Heme + 0.00793966 Mn2+ + 0.409331 Glycine + 0.00793966 Zn2+ + 0.267561 L-Alanine + 0.0424026 GTP + 0.323695 L-Lysine + 0.148326 L-Aspartate + 0.00793966 GSH + 0.00793966 Sulfate + 0.193398 L-Arginine + 0.0261242 CTP + 0.261005 L-Glutamine + 0.216753 L-Serine + 0.00793966 TPP + 0.00793966 Cu2+ + 0.113498 L-Methionine + 0.0282247 UTP + 0.00793966 Ca2+ + 0.0544956 L-Tryptophan + 0.176189 L-Phenylalanine + 41.257 H+ + 0.11104 L-Tyrosine + 0.056954 L-Cysteine + 0.00793966 Tetrahydrofolate + 0.00793966 Cl- + 0.34746 L-Leucine + 0.0179545 dATP + 0.00793966 Putrescine + 0.0819482 L-Histidine + 0.161028 L-Proline + 0.148326 L-Asparagine + 0.00793966 Co2+ + 0.307716 L-Valine + 0.186842 L-Threonine + 0.00793966 Calomide + 0.00793966 10-Formyltetrahydrofolate + 0.00793966 K+ + 0.00793966 Riboflavin + 0.00892351 dGTP + 0.00793966 Mg + 0.00793966 Spermidine + 0.270429 L-Isoleucine + 0.00793966 5-Methyltetrahydrofolate + 0.00892351 dCTP + 0.0179545 TTP + 0.00793966 Siroheme + 0.00180606 Bactoprenyl diphosphate + 0.00793966 Fe2+ + 0.00793966 fe3 + 0.00180606 tcam + 0.00793966 ACP + 0.00793966 2-Demethylmenaquinone 8 + 0.00793966 Menaquinone 8 + 0.00858713 phosphatidylethanolamine dioctadecanoyl + 0.00858713 Phosphatidylglycerol dioctadecanoyl + 0.00793966 Ubiquinone-8 + 0.00180606 Peptidoglycan polymer (n subunits) + 0.00180606 glycerol teichoic acid (n=45), linked, unsubstituted + 0.00180606 glycerol teichoic acid (n=45), linked, D-ala substituted + 0.00180606 glycerol teichoic acid (n=45), linked, glucose substituted + 0.00858713 Diisoheptadecanoylphosphatidylethanolamine + 0.00858713 Dianteisoheptadecanoylphosphatidylethanolamine + 0.00858713 Diisoheptadecanoylphosphatidylglycerol + 0.00858713 Dianteisoheptadecanoylphosphatidylglycerol + 0.00180606 Stearoyllipoteichoic acid (n=24), linked, unsubstituted + 0.00180606 Isoheptadecanoyllipoteichoic acid (n=24), linked, unsubstituted + 0.00180606 Anteisoheptadecanoyllipoteichoic acid (n=24), linked, unsubstituted + 0.00180606 Stearoyllipoteichoic acid (n=24), linked, glucose substituted + 0.00180606 Isoheptadecanoyllipoteichoic acid (n=24), linked, glucose substituted + 0.00180606 Anteisoheptadecanoyllipoteichoic acid (n=24), linked, glucose substituted + 0.00180606 Stearoyllipoteichoic acid (n=24), linked, N-acetyl-D-glucosamine + 0.00180606 Isoheptadecanoyllipoteichoic acid (n=24), linked, N-acetyl-D-glucosamine + 0.00180606 Anteisoheptadecanoyllipoteichoic acid (n=24), linked, N-acetyl-D-glucosamine + 0.00180606 Stearoyllipoteichoic acid (n=24), linked, D-alanine substituted + 0.00180606 Isoheptadecanoyllipoteichoic acid (n=24), linked, D-alanine substituted + 0.00180606 Anteisoheptadecanoyllipoteichoic acid (n=24), linked, D-alanine substituted + 0.00858713 Stearoylcardiolipin (B. subtilis) + 0.00858713 Isoheptadecanoylcardiolipin (B. subtilis) + 0.00858713 Anteisoheptadecanoylcardiolipin (B. subtilis) + Protein biosynthesis + DNA replication + RNA transcription → 45.354 H2O + 41.257 ADP + 41.2491 Phosphate + 0.184902 PPi + 0.00793966 Dimethylbenzimidazole + 0.00793966 Cobinamide + Biomass + 0.00793966 apo-ACP + 0.00722423 Peptidoglycan polymer (n-1 subunits) | cytosol | - | - | -
rxn10195_c0: Teichoic acid (glucose substituted) export | Prenol-45n teichoic acid-glucose substituted + Peptidoglycan polymer (n-1 subunits) ⇌ H+ + Undecaprenylphosphate + glycerol teichoic acid (n=45), linked, glucose substituted | cytosol | 3.6.3.40 | tagH and SSP_RS04845 and SSP_RS10415 and SSP_RS04570 and SSP_RS10970 and SSP_RS04575 | -
rxn10194_c0: Teichoic acid (unsubstituted) export | Prenol-45n teichoic acid + Peptidoglycan polymer (n-1 subunits) ⇌ H+ + Undecaprenylphosphate + glycerol teichoic acid (n=45), linked, unsubstituted | cytosol | 3.6.3.40 | tagH and SSP_RS04845 and SSP_RS10415 and SSP_RS04570 and SSP_RS10970 and SSP_RS04575 | -
rxn10196_c0: Teichoic acid (D-alanine substituted) export | Prenol-45n teichoic acid-alanine substituted + Peptidoglycan polymer (n-1 subunits) ⇌ H+ + Undecaprenylphosphate + glycerol teichoic acid (n=45), linked, D-ala substituted | cytosol | 3.6.3.40 | tagH and SSP_RS04845 and SSP_RS10415 and SSP_RS04570 and SSP_RS10970 and SSP_RS04575 | -
rxn10199_c0: Peptidoglycan subunit synthesis | Undecaprenyl-diphospho-N-acetylmuramoyl--N-acetylglucosamine-L-ala-D-glu-meso-2-6-diaminopimeloyl-D-ala-D-ala + Peptidoglycan polymer (n-1 subunits) ⇌ Bactoprenyl diphosphate + Peptidoglycan polymer (n subunits) | cytosol | - | SSP_RS06585 and SSP_RS05295 | -
rxn10227_c0: anteisoheptadecanoyl-CDPdiacylglycerol-serine O-phosphatidyltransferase | L-Serine + CDP-1,2-dianteisoheptadecanoylglycerol → CMP + 2 H+ + Dianteisoheptadecanoylphosphatidylserine | cytosol | 2.7.8.8 | - | -
rxn10233_c0: anteisoheptadecanoyl-phosphatidylserine decarboxylase | 2 H+ + Dianteisoheptadecanoylphosphatidylserine → CO2 + Dianteisoheptadecanoylphosphatidylethanolamine | cytosol | 4.1.1.65 | - | -
rxn10206_c0: anteisoheptadecanoyl-glycerol-3-phosphate O-acyltransferase | Glycerol-3-phosphate + fa12coa → CoA + 1-anteisoheptadecanoyl-sn-glycerol 3-phosphate | cytosol | 2.3.1.15 | plsY and plsX | -
rxn05451_c0: 12-methyl-tetra-decanoyl-ACP:[acyl-carrier-protein] transferase | CoA + 2 H+ + 12-methyl-tetra-decanoyl-ACP ⇌ fa4coa + ACP | cytosol | 2.3.1.0 | fabD | -
rxn10209_c0: anteisopentadecanoyl-glycerol-3-phosphate O-acyltransferase | Glycerol-3-phosphate + fa4coa → CoA + 1-anteisopentadecanoyl-sn-glycerol 3-phosphate | cytosol | 2.3.1.15 | plsY and plsX | -
rxn10218_c0: anteisopentadecanoyl-1-acylglycerol-3-phosphate O-acyltransferase | fa4coa + 1-anteisopentadecanoyl-sn-glycerol 3-phosphate → CoA + H+ + 1,2-dianteisopentadecanoyl-sn-glycerol 3-phosphate | cytosol | 2.3.1.51 | SSP_RS05310 | -
rxn10224_c0: anteisopentadecanoyl-phosphatidate cytidylyltransferase | CTP + 1,2-dianteisopentadecanoyl-sn-glycerol 3-phosphate ⇌ PPi + H+ + CDP-1,2-dianteisopentadecanoylglycerol | cytosol | 2.7.7.41 | SSP_RS07635 | -
rxn10263_c0: anteisopentadecanoyl-CDPdiacylglycerol:sn-glycerol-3-phosphate 3-phosphatidyltransferase | Glycerol-3-phosphate + CDP-1,2-dianteisopentadecanoylglycerol ⇌ CMP + Dianteisopentadecanoylphosphatidylglycerophosphate | cytosol | 2.7.8.5 | pgsA | -
rxn10257_c0: anteisopentadecanoyl-Diacylglycerol kinase | ATP + 1,2-Dianteisopentadecanoyl-sn-glycerol ⇌ ADP + 1,2-dianteisopentadecanoyl-sn-glycerol 3-phosphate | cytosol | 2.7.1.107 | SSP_RS06040 | -
rxn05455_c0: 12-methyl-tridecanoyl-ACP:[acyl-carrier-protein] transferase | CoA + 2 H+ + 12-methyl-tridecanoyl-ACP ⇌ fa1coa + ACP | cytosol | 2.3.1.0 | fabD | -
rxn10216_c0: isotetradecanoyl-1-acylglycerol-3-phosphate O-acyltransferase | fa1coa + 1-isotetradecanoyl-sn-glycerol 3-phosphate → CoA + H+ + 1,2-diisotetradecanoyl-sn-glycerol 3-phosphate | cytosol | 2.3.1.51 | SSP_RS05310 | -
rxn10222_c0: isotetradecanoyl-phosphatidate cytidylyltransferase | CTP + 1,2-diisotetradecanoyl-sn-glycerol 3-phosphate ⇌ PPi + H+ + CDP-1,2-diisotetradecanoylglycerol | cytosol | 2.7.7.41 | SSP_RS07635 | -
rxn10261_c0: isotetradecanoyl-CDPdiacylglycerol:sn-glycerol-3-phosphate 3-phosphatidyltransferase | Glycerol-3-phosphate + CDP-1,2-diisotetradecanoylglycerol ⇌ CMP + Diisotetradecanoylphosphatidylglycerophosphate | cytosol | 2.7.8.5 | pgsA | -
rxn10255_c0: isotetradecanoyl-Diacylglycerol kinase | ATP + 1,2-Diisotetradecanoyl-sn-glycerol ⇌ ADP + 1,2-diisotetradecanoyl-sn-glycerol 3-phosphate | cytosol | 2.7.1.107 | SSP_RS06040 | -
rxn10207_c0: isotetradecanoyl-glycerol-3-phosphate O-acyltransferase | Glycerol-3-phosphate + fa1coa → CoA + 1-isotetradecanoyl-sn-glycerol 3-phosphate | cytosol | 2.3.1.15 | plsY and plsX | -
rxn05454_c0: 15-methyl-hexa-decanoyl-ACP:[acyl-carrier-protein] transferase | CoA + 2 H+ + 15-methyl-hexa-decanoyl-ACP ⇌ fa11coa + ACP | cytosol | 2.3.1.0 | fabD | -
rxn10205_c0: isoheptadecanoyl-glycerol-3-phosphate O-acyltransferase | Glycerol-3-phosphate + fa11coa → CoA + 1-isoheptadecanoyl-sn-glycerol 3-phosphate | cytosol | 2.3.1.15 | plsY and plsX | -
rxn10214_c0: isoheptadecanoyl-1-acylglycerol-3-phosphate O-acyltransferase | fa11coa + 1-isoheptadecanoyl-sn-glycerol 3-phosphate → CoA + H+ + 1,2-diisoheptadecanoyl-sn-glycerol 3-phosphate | cytosol | 2.3.1.51 | SSP_RS05310 | -
rxn10253_c0: isoheptadecanoyl-Diacylglycerol kinase | ATP + 1,2-Diisoheptadecanoyl-sn-glycerol ⇌ ADP + 1,2-diisoheptadecanoyl-sn-glycerol 3-phosphate | cytosol | 2.7.1.107 | SSP_RS06040 | -
rxn10220_c0: isoheptadecanoyl-phosphatidate cytidylyltransferase | CTP + 1,2-diisoheptadecanoyl-sn-glycerol 3-phosphate ⇌ PPi + H+ + CDP-1,2-diisoheptadecanoylglycerol | cytosol | 2.7.7.41 | SSP_RS07635 | -
rxn10259_c0: isoheptadecanoyl-CDPdiacylglycerol:sn-glycerol-3-phosphate 3-phosphatidyltransferase | Glycerol-3-phosphate + CDP-1,2-diisoheptadecanoylglycerol ⇌ CMP + Diisoheptadecanoylphosphatidylglycerophosphate | cytosol | 2.7.8.5 | pgsA | -
rxn10265_c0: isoheptadecanoyl-Phosphatidylglycerophosphate phosphohydrolase | H2O + Diisoheptadecanoylphosphatidylglycerophosphate → Phosphate + H+ + Diisoheptadecanoylphosphatidylglycerol | cytosol | 3.1.3.27 | - | -
rxn10226_c0: isoheptadecanoyl-CDPdiacylglycerol-serine O-phosphatidyltransferase | L-Serine + CDP-1,2-diisoheptadecanoylglycerol → CMP + 2 H+ + Diisoheptadecanoylphosphatidylserine | cytosol | 2.7.8.8 | - | -
rxn10232_c0: isoheptadecanoyl-phosphatidylserine decarboxylase | 2 H+ + Diisoheptadecanoylphosphatidylserine → CO2 + Diisoheptadecanoylphosphatidylethanolamine | cytosol | 4.1.1.65 | - | -
rxn05383_c0: 3-methylbutanoyl-CoA:[acyl-carrier-protein] transferase | Isovaleryl-CoA + ACP ⇌ CoA + H+ + isovaleryl-ACP | cytosol | 2.3.1.0 | fabD | -
rxn05384_c0: 3-methylbutanoyl-ACP:malonyl-[acyl-carrier-protein] C-acyltransferase (decarboxylating) | Malonyl-acyl-carrierprotein- + isovaleryl-ACP → CO2 + ACP + 5-methyl-3-oxo-hexanoyl-ACP | cytosol | 2.3.1.0 | SSP_RS09035 and fabF | -
rxn05385_c0: 5-methyl-3-oxo-hexanoyl-ACP:NADP+ oxidoreductase | NADPH + H+ + 5-methyl-3-oxo-hexanoyl-ACP ⇌ NADP + 5-methyl-3-hydroxy-hexanoyl-ACP | cytosol | 1.1.1.0 | SSP_RS07750 and SSP_RS08210 and SSP_RS02515 and fabG | -
rxn05386_c0: 5-methyl-3-hydroxy-hexanoyl-ACP hydro-lyase | 5-methyl-3-hydroxy-hexanoyl-ACP → H2O + 5-methyl-trans-hex-2-enoyl-ACP | cytosol | 4.2.1.0 | - | -
rxn05439_c0: 5-methyl-trans-hex-2-enoyl-ACP:NAD+ oxidoreductase (A-specific) | NADH + H+ + 5-methyl-trans-hex-2-enoyl-ACP → NAD + 5-methyl-hexanoyl-ACP | cytosol | 1.3.1.0 | fabI | -
rxn05388_c0: 5-methyl-hexanoyl-ACP:malonyl-[acyl-carrier-protein] C-acyltransferase (decarboxylating) | Malonyl-acyl-carrierprotein- + 5-methyl-hexanoyl-ACP → CO2 + ACP + 7-methyl-3-oxo-octanoyl-ACP | cytosol | 2.3.1.0 | SSP_RS09035 and fabF | -
rxn05389_c0: 7-methyl-3-oxo-octanoyl-ACP:NADP+ oxidoreductase | NADPH + H+ + 7-methyl-3-oxo-octanoyl-ACP ⇌ NADP + 7-methyl-3-hydroxy-octanoyl-ACP | cytosol | 1.1.1.0 | SSP_RS07750 and SSP_RS08210 and SSP_RS02515 and fabG | -
rxn05390_c0: 7-methyl-3-hydroxy-octanoyl-ACP hydro-lyase | 7-methyl-3-hydroxy-octanoyl-ACP → H2O + 7-methyl-trans-oct-2-enoyl-ACP | cytosol | 4.2.1.0 | - | -
rxn05440_c0: 7-methyl-trans-oct-2-enoyl-ACP:NAD+ oxidoreductase (A-specific) | NADH + H+ + 7-methyl-trans-oct-2-enoyl-ACP → NAD + 7-methyl-octanoyl-ACP | cytosol | 1.3.1.0 | fabI | -
rxn05392_c0: 7-methyl-octanoyl-ACP:malonyl-[acyl-carrier-protein] C-acyltransferase (decarboxylating) | Malonyl-acyl-carrierprotein- + 7-methyl-octanoyl-ACP → CO2 + ACP + 9-methyl-3-oxo-decanoyl-ACP | cytosol | 2.3.1.0 | SSP_RS09035 and fabF | -
rxn05393_c0: 9-methyl-3-oxo-decanoyl-ACP:NADP+ oxidoreductase | NADPH + H+ + 9-methyl-3-oxo-decanoyl-ACP ⇌ NADP + 9-methyl-3-hydroxy-decanoyl-ACP | cytosol | 1.1.1.0 | SSP_RS07750 and SSP_RS08210 and SSP_RS02515 and fabG | -
rxn05394_c0: 9-methyl-3-hydroxy-decanoyl-ACP hydro-lyase | 9-methyl-3-hydroxy-decanoyl-ACP → H2O + 9-methyl-trans-dec-2-enoyl-ACP | cytosol | 4.2.1.0 | - | -
rxn05441_c0: 9-methyl-trans-dec-2-enoyl-ACP:NAD+ oxidoreductase (A-specific) | NADH + H+ + 9-methyl-trans-dec-2-enoyl-ACP → NAD + 9-methyl-decanoyl-ACP | cytosol | 1.3.1.0 | fabI | -
rxn05396_c0: 9-methyl-decanoyl-ACP:malonyl-[acyl-carrier-protein] C-acyltransferase (decarboxylating) | Malonyl-acyl-carrierprotein- + 9-methyl-decanoyl-ACP → CO2 + ACP + 11-methyl-3-oxo-dodecanoyl-ACP | cytosol | 2.3.1.0 | SSP_RS09035 and fabF | -
rxn05397_c0: 11-methyl-3-oxo-dodecanoyl-ACP:NADP+ oxidoreductase | NADPH + H+ + 11-methyl-3-oxo-dodecanoyl-ACP ⇌ NADP + 11-methyl-3-hydroxy-dodecanoyl-ACP | cytosol | 1.1.1.0 | SSP_RS07750 and SSP_RS08210 and SSP_RS02515 and fabG | -
rxn05398_c0: 11-methyl-3-hydroxy-dodecanoyl-ACP hydro-lyase | 11-methyl-3-hydroxy-dodecanoyl-ACP → H2O + 11-methyl-trans-dodec-2-enoyl-ACP | cytosol | 4.2.1.0 | - | -
rxn05442_c0: 11-methyl-trans-dodec-2-enoyl-ACP:NAD+ oxidoreductase (A-specific) | NADH + H+ + 11-methyl-trans-dodec-2-enoyl-ACP → NAD + 11-methyl-dodecanoyl-ACP | cytosol | 1.3.1.0 | fabI | -
rxn05400_c0: 11-methyl-dodecanoyl-ACP:malonyl-[acyl-carrier-protein] C-acyltransferase (decarboxylating) | Malonyl-acyl-carrierprotein- + 11-methyl-dodecanoyl-ACP → CO2 + ACP + 13-methyl-3-oxo-tetra-decanoyl-ACP | cytosol | 2.3.1.0 | SSP_RS09035 and fabF | -
rxn05401_c0: 13-methyl-3-oxo-tetra-decanoyl-ACP:NADP+ oxidoreductase | NADPH + H+ + 13-methyl-3-oxo-tetra-decanoyl-ACP ⇌ NADP + 13-methyl-3-hydroxy-tetra-decanoyl-ACP | cytosol | 1.1.1.0 | SSP_RS07750 and SSP_RS08210 and SSP_RS02515 and fabG | -
rxn05402_c0: 13-methyl-3-hydroxy-tetra-decanoyl-ACP hydro-lyase | 13-methyl-3-hydroxy-tetra-decanoyl-ACP → H2O + 13-methyl-trans-tetra-dec-2-enoyl-ACP | cytosol | 4.2.1.0 | - | -
rxn05443_c0: 13-methyl-trans-tetra-dec-2-enoyl-ACP:NAD+ oxidoreductase (A-specific) | NADH + H+ + 13-methyl-trans-tetra-dec-2-enoyl-ACP → NAD + 13-methyl-tetra-decanoyl-ACP | cytosol | 1.3.1.0 | fabI | -
rxn05404_c0: 13-methyl-tetra-decanoyl-ACP:malonyl-[acyl-carrier-protein] C-acyltransferase (decarboxylating) | Malonyl-acyl-carrierprotein- + 13-methyl-tetra-decanoyl-ACP → CO2 + ACP + 15-methyl-3-oxo-hexa-decanoyl-ACP | cytosol | 2.3.1.0 | SSP_RS09035 and fabF | -
rxn05405_c0: 15-methyl-3-oxo-hexa-decanoyl-ACP:NADP+ oxidoreductase | NADPH + H+ + 15-methyl-3-oxo-hexa-decanoyl-ACP ⇌ NADP + 15-methyl-3-hydroxy-hexa-decanoyl-ACP | cytosol | 1.1.1.0 | SSP_RS07750 and SSP_RS08210 and SSP_RS02515 and fabG | -
rxn05406_c0: 15-methyl-3-hydroxy-hexa-decanoyl-ACP hydro-lyase | 15-methyl-3-hydroxy-hexa-decanoyl-ACP → H2O + 15-methyl-trans-hexa-dec-2-enoyl-ACP | cytosol | 4.2.1.0 | - | -
rxn05444_c0: 15-methyl-trans-hexa-dec-2-enoyl-ACP:NAD+ oxidoreductase (A-specific) | NADH + H+ + 15-methyl-trans-hexa-dec-2-enoyl-ACP → NAD + 15-methyl-hexa-decanoyl-ACP | cytosol | 1.3.1.0 | fabI | -
rxn05410_c0: 4-methyl-3-oxo-pentanoyl-ACP:NADP+ oxidoreductase | NADPH + H+ + 4-methyl-3-oxo-pentanoyl-ACP ⇌ NADP + 4-methyl-3-hydroxy-pentanoyl-ACP | cytosol | 1.1.1.0 | SSP_RS07750 and SSP_RS08210 and SSP_RS02515 and fabG | -
rxn05360_c0: 4-methyl-3-oxo-hexanoyl-ACP:NADP+ oxidoreductase | NADPH + H+ + 4-methyl-3-oxo-hexanoyl-ACP ⇌ NADP + 4-methyl-3-hydroxy-hexanoyl-ACP | cytosol | 1.1.1.0 | SSP_RS07750 and SSP_RS08210 and SSP_RS02515 and fabG | -
rxn05361_c0: 4-methyl-3-hydroxy-hexanoyl-ACP hydro-lyase | 4-methyl-3-hydroxy-hexanoyl-ACP → H2O + 4-methyl-trans-hex-2-enoyl-ACP | cytosol | 4.2.1.0 | - | -
rxn05433_c0: 4-methyl-trans-hex-2-enoyl-ACP:NAD+ oxidoreductase (A-specific) | NADH + H+ + 4-methyl-trans-hex-2-enoyl-ACP → NAD + 4-methyl-hexanoyl-ACP | cytosol | 1.3.1.0 | fabI | -
rxn05363_c0: 4-methyl-hexanoyl-ACP:malonyl-[acyl-carrier-protein] C-acyltransferase (decarboxylating) | Malonyl-acyl-carrierprotein- + 4-methyl-hexanoyl-ACP → CO2 + ACP + 6-methyl-3-oxo-octanoyl-ACP | cytosol | 2.3.1.0 | SSP_RS09035 and fabF | -
rxn05364_c0: 6-methyl-3-oxo-octanoyl-ACP:NADP+ oxidoreductase | NADPH + H+ + 6-methyl-3-oxo-octanoyl-ACP ⇌ NADP + 6-methyl-3-hydroxy-octanoyl-ACP | cytosol | 1.1.1.0 | SSP_RS07750 and SSP_RS08210 and SSP_RS02515 and fabG | -
rxn05365_c0: 6-methyl-3-hydroxy-octanoyl-ACP hydro-lyase | 6-methyl-3-hydroxy-octanoyl-ACP → H2O + 6-methyl-trans-oct-2-enoyl-ACP | cytosol | 4.2.1.0 | - | -
rxn05434_c0: 6-methyl-trans-oct-2-enoyl-ACP:NAD+ oxidoreductase (A-specific) | NADH + H+ + 6-methyl-trans-oct-2-enoyl-ACP → NAD + 6-methyl-octanoyl-ACP | cytosol | 1.3.1.0 | fabI | -
rxn05367_c0: 6-methyl-octanoyl-ACP:malonyl-[acyl-carrier-protein] C-acyltransferase (decarboxylating) | Malonyl-acyl-carrierprotein- + 6-methyl-octanoyl-ACP → CO2 + ACP + 8-methyl-3-oxo-decanoyl-ACP | cytosol | 2.3.1.0 | SSP_RS09035 and fabF | -
rxn05368_c0: 8-methyl-3-oxo-decanoyl-ACP:NADP+ oxidoreductase | NADPH + H+ + 8-methyl-3-oxo-decanoyl-ACP ⇌ NADP + 8-methyl-3-hydroxy-decanoyl-ACP | cytosol | 1.1.1.0 | SSP_RS07750 and SSP_RS08210 and SSP_RS02515 and fabG | -
rxn05369_c0: 8-methyl-3-hydroxy-decanoyl-ACP hydro-lyase | 8-methyl-3-hydroxy-decanoyl-ACP → H2O + 8-methyl-trans-dec-2-enoyl-ACP | cytosol | 4.2.1.0 | - | -
rxn05435_c0: 8-methyl-trans-dec-2-enoyl-ACP:NAD+ oxidoreductase (A-specific) | NADH + H+ + 8-methyl-trans-dec-2-enoyl-ACP → NAD + 8-methyl-decanoyl-ACP | cytosol | 1.3.1.0 | fabI | -
rxn05371_c0: 8-methyl-decanoyl-ACP:malonyl-[acyl-carrier-protein] C-acyltransferase (decarboxylating) | Malonyl-acyl-carrierprotein- + 8-methyl-decanoyl-ACP → CO2 + ACP + 10-methyl-3-oxo-dodecanoyl-ACP | cytosol | 2.3.1.0 | SSP_RS09035 and fabF | -
rxn05372_c0: 10-methyl-3-oxo-dodecanoyl-ACP:NADP+ oxidoreductase | NADPH + H+ + 10-methyl-3-oxo-dodecanoyl-ACP ⇌ NADP + 10-methyl-3-hydroxy-dodecanoyl-ACP | cytosol | 1.1.1.0 | SSP_RS07750 and SSP_RS08210 and SSP_RS02515 and fabG | -
rxn05373_c0: 10-methyl-3-hydroxy-dodecanoyl-ACP hydro-lyase | 10-methyl-3-hydroxy-dodecanoyl-ACP → H2O + 10-methyl-trans-dodec-2-enoyl-ACP | cytosol | 4.2.1.0 | - | -
rxn05436_c0: 10-methyl-trans-dodec-2-enoyl-ACP:NAD+ oxidoreductase (A-specific) | NADH + H+ + 10-methyl-trans-dodec-2-enoyl-ACP → NAD + 10-methyl-dodecanoyl-ACP | cytosol | 1.3.1.0 | fabI | -
rxn05375_c0: 10-methyl-dodecanoyl-ACP:malonyl-[acyl-carrier-protein] C-acyltransferase (decarboxylating) | Malonyl-acyl-carrierprotein- + 10-methyl-dodecanoyl-ACP → CO2 + ACP + 12-methyl-3-oxo-tetra-decanoyl-ACP | cytosol | 2.3.1.0 | SSP_RS09035 and fabF | -
rxn05376_c0: 12-methyl-3-oxo-tetra-decanoyl-ACP:NADP+ oxidoreductase | NADPH + H+ + 12-methyl-3-oxo-tetra-decanoyl-ACP ⇌ NADP + 12-methyl-3-hydroxy-tetra-decanoyl-ACP | cytosol | 1.1.1.0 | SSP_RS07750 and SSP_RS08210 and SSP_RS02515 and fabG | -
rxn05377_c0: 12-methyl-3-hydroxy-tetra-decanoyl-ACP hydro-lyase | 12-methyl-3-hydroxy-tetra-decanoyl-ACP → H2O + 12-methyl-trans-tetra-dec-2-enoyl-ACP | cytosol | 4.2.1.0 | - | -
rxn05437_c0: 12-methyl-trans-tetra-dec-2-enoyl-ACP:NAD+ oxidoreductase (A-specific) | NADH + H+ + 12-methyl-trans-tetra-dec-2-enoyl-ACP → NAD + 12-methyl-tetra-decanoyl-ACP | cytosol | 1.3.1.0 | fabI | -
rxn05379_c0: 12-methyl-tetra-decanoyl-ACP:malonyl-[acyl-carrier-protein] C-acyltransferase (decarboxylating) | Malonyl-acyl-carrierprotein- + 12-methyl-tetra-decanoyl-ACP → CO2 + ACP + 14-methyl-3-oxo-hexa-decanoyl-ACP | cytosol | 2.3.1.0 | SSP_RS09035 and fabF | -
rxn05380_c0: 14-methyl-3-oxo-hexa-decanoyl-ACP:NADP+ oxidoreductase | NADPH + H+ + 14-methyl-3-oxo-hexa-decanoyl-ACP ⇌ NADP + 14-methyl-3-hydroxy-hexa-decanoyl-ACP | cytosol | 1.1.1.0 | SSP_RS07750 and SSP_RS08210 and SSP_RS02515 and fabG | -